Lipopolysaccharide Biosynthesis / Recycling in an organism or community that the file does not name
Subsystem of NT5022 (franciscozorrilla/melanie_screen_GEMs), a genome-scale metabolic model of an organism or community that the file does not name. It holds 64 reactions and 4 genes.
The model file names no subsystems; reactions are grouped by the subsystem or pathway that their identifiers have in BiGG, VMH, KEGG or MetaCyc, so a group may be only a fragment of its pathway.

1. KDO(2)-lipid IV A transport via ABC system (periplasm to extracellular)
   ATP [cytosol] + H2O [cytosol] + KDO(2)-lipid IV(A) [periplasm] → ADP [cytosol] + H+ [cytosol] + Phosphate [cytosol] + KDO(2)-lipid IV(A) [extracellular space]
   Genes: NZ_CP028341_1_837

2. 3-deoxy -D-manno-octulosonic -acid 8-phosphate synthase, EC 2.5.1.55
   D-Arabinose 5-phosphate + H2O + Phosphoenolpyruvate → 3-Deoxy-D-manno-octulosonate 8-phosphate + Phosphate  (cytosol)

3. 3-deoxy-manno-octulosonate-8-phosphatase, EC 3.1.3.45
   H2O + 3-Deoxy-D-manno-octulosonate 8-phosphate → 3-Deoxy-D-manno-2-octulosonate + Phosphate  (cytosol)

4. 3-deoxy-manno-octulosonate cytidylyltransferase, EC 2.7.7.38
   CTP + 3-Deoxy-D-manno-2-octulosonate → CMP-3-deoxy-D-manno-octulosonate + Diphosphate  (cytosol)

5. 3-deoxy-D-manno-octulosonic acid transferase, EC 2.4.99.12
   CMP-3-deoxy-D-manno-octulosonate + 2,3,2'3'-Tetrakis(beta-hydroxymyristoyl)-D-glucosaminyl-1,6-beta-D-glucosamine 1,4'-bisphosphate → CMP + H+ + KDO-lipid IV(A)  (cytosol)

6. 3-deoxy-D-manno-octulosonic acid transferase, EC 2.4.99.13
   CMP-3-deoxy-D-manno-octulosonate + KDO-lipid IV(A) → CMP + H+ + KDO(2)-lipid IV(A)  (cytosol)

7. Endotoxin Synthesis (lauroyl transferase), EC 2.3.1.241
   Dodecanoyl-ACP (n-C12:0ACP) + KDO(2)-lipid IV(A) → Acyl carrier protein + KDO(2)-lipid IV(A) with laurate  (cytosol)

8. UDP-N-acetylglucosamine acyltransferase, EC 2.3.1.129
   (R)-3-Hydroxytetradecanoyl-[acyl-carrier protein] + UDP-N-acetyl-D-glucosamine ⇌ Acyl carrier protein + UDP-3-O-(3-hydroxytetradecanoyl)-N-acetylglucosamine  (cytosol)

9. UDP-3-O-acetylglucosamine deacetylase, EC 3.5.1.108
   H2O + UDP-3-O-(3-hydroxytetradecanoyl)-N-acetylglucosamine → Acetate + UDP-3-O-(3-hydroxytetradecanoyl)-D-glucosamine  (cytosol)

10. UDP-3-O-(3-hydroxymyristoyl)glucosamine acyltransferase, EC 2.3.1.191
   (R)-3-Hydroxytetradecanoyl-[acyl-carrier protein] + UDP-3-O-(3-hydroxytetradecanoyl)-D-glucosamine → Acyl carrier protein + H+ + UDP-2,3-bis(3-hydroxytetradecanoyl)glucosamine  (cytosol)

11. Lipid A disaccaride synthase, EC 2.4.1.182
   2,3-Bis(3-hydroxytetradecanoyl)-beta-D-glucosaminyl 1-phosphate + UDP-2,3-bis(3-hydroxytetradecanoyl)glucosamine → H+ + Lipid A Disaccharide + UDP  (cytosol)

12. Tetraacyldisaccharide 4'kinase, EC 2.7.1.130
   ATP + Lipid A Disaccharide → ADP + H+ + 2,3,2'3'-Tetrakis(beta-hydroxymyristoyl)-D-glucosaminyl-1,6-beta-D-glucosamine 1,4'-bisphosphate  (cytosol)

13. UDP-sugar hydrolase, EC 3.6.1.54
   H2O + UDP-2,3-bis(3-hydroxytetradecanoyl)glucosamine → 2 H+ + 2,3-Bis(3-hydroxytetradecanoyl)-beta-D-glucosaminyl 1-phosphate + UMP  (cytosol)

14. Endotoxin Synthesis (myristoyl transferase), EC 2.3.1.243
   KDO(2)-lipid IV(A) with laurate + Myristoyl-ACP (n-C14:0ACP) → Acyl carrier protein + KDO(2)-lipid (A)  (cytosol)

15. Heptosyltransferase I (LPS core synthesis), EC 2.4
   ADP-L-glycero-D-manno-heptose + KDO(2)-lipid (A) → ADP + H+ + Heptosyl-kdo2-lipidA  (cytosol)

16. Heptosyltransferase II (LPS core synthesis), EC 2
   ADP-L-glycero-D-manno-heptose + Heptosyl-kdo2-lipidA → ADP + H+ + Heptosyl-heptosyl-kdo2-lipidA  (cytosol)

17. Glucosyltransferase (LPS core synthesis) (glucosyl-(1->4Hep1)-heptosyl-(1->3)-heptosyl-(1->5)-kdo2-lipidA)
   Heptosyl-heptosyl-kdo2-lipidA + UDPglucose → H+ + UDP + Glucosyl-heptosyl-heptosyl-kdo2-lipidA  (cytosol)

18. Heptosyltransferase (LPS core synthesis) (heptosyl-(1->3Hep2)-glucosyl-(1->4Hep1)-heptosyl-(1->3)-heptosyl-(1->5)-kdo2-lipidA)
   ADP-L-glycero-D-manno-heptose + Glucosyl-heptosyl-heptosyl-kdo2-lipidA → ADP + H+ + Heptosyl-glucosyl-heptosyl-heptosyl-kdo2-lipidA  (cytosol)

19. Geobacter metallireucens modelified lipid A transport via ABC system (periplasm)
   ATP [cytosol] + H2O [cytosol] + Heptosyl-glucosyl-heptosyl-heptosyl-kdo2-lipidA [cytosol] → ADP [cytosol] + H+ [cytosol] + Phosphate [cytosol] + Heptosyl-glucosyl-heptosyl-heptosyl-kdo2-lipidA [periplasm]
   Genes: NZ_CP028341_1_1687

20. 4-amino-4-deoxy-L-arabinotransferase (LPS lipid A modification, periplasmic face of membrane))
   Undecaprenyl phosphate-4-amino-4-deoxy-L-arabinose + Heptosyl-glucosyl-heptosyl-heptosyl-kdo2-lipidA → Undecaprenyl phosphate + 4-Amino-4-deoxy-L-arabinose modified core oligosaccharide lipid A (G. metallireducens, variant 1)  (periplasm)

21. G. metallireducens core lipid A transport via ABC system (periplasm to extracellular)
   ATP [cytosol] + H2O [cytosol] + 4-Amino-4-deoxy-L-arabinose modified core oligosaccharide lipid A (G. metallireducens, variant 1) [periplasm] → ADP [cytosol] + H+ [cytosol] + Phosphate [cytosol] + 4-Amino-4-deoxy-L-arabinose modified core oligosaccharide lipid A (G. metallireducens, variant 1) [extracellular space]

22. Undecaprenyl phosphate transport (cytoplasm to periplasm)
   Undecaprenyl phosphate [periplasm] → Undecaprenyl phosphate [cytosol]

23. Galactosyltransferase LPS O antigen biosynthesis
   Undecaprenyl phosphate + UDPgalactose → UMP + Undecaprenyl-diphosphate-galactose  (cytosol)

24. Rhamnosyl transferase LPS O antigen biosynthesis
   DTDP-L-rhamnose + Undecaprenyl-diphosphate-galactose → DTDP + H+ + Undecaprenyl-diphosphate-galactose-rhamnose  (cytosol)

25. Mannosyl transferase LPS O antigen biosynthesis
   GDP-D-mannose + Undecaprenyl-diphosphate-galactose-rhamnose → GDP + H+ + Undecaprenyl-diphosphate-galactose-rhamnose-mannose  (cytosol)

26. Abequosyl transferase LPS O antigen biosynthesis
   Undecaprenyl-diphosphate-galactose-rhamnose-mannose + CDP-abequose → CDP + H+ + Undecaprenyl diphosphate galactose-rhamnose-mannose-abequose  (cytosol)

27. LPS heptose kinase I (LPS core synthesis)
   ATP + Heptosyl-heptosyl-kdo2-lipidA → ADP + H+ + Phospho-heptosyl-heptosyl-kdo2-lipidA  (cytosol)

28. Heptosyltransferase III (LPS core synthesis)
   ADP-L-glycero-D-manno-heptose + Phospho-heptosyl-heptosyl-kdo2-lipidA → ADP + H+ + Heptosyl-phospho-heptosyl-heptosyl-kdo2-lipidA  (cytosol)

29. LPS heptose kinase II (LPS core synthesis)
   ATP + Heptosyl-phospho-heptosyl-heptosyl-kdo2-lipidA → ADP + H+ + Phospho-heptosyl-phospho-heptosyl-heptosyl-kdo2-lipidA  (cytosol)

30. 3-deoxy-D-manno-octulosonic acid transferase III (LPS core biosynthesis)
   CMP-3-deoxy-D-manno-octulosonate + Phospho-heptosyl-phospho-heptosyl-heptosyl-kdo2-lipidA → CMP + H+ + Kdo-phospho-heptosyl-phospho-heptosyl-heptosyl-kdo2-lipidA  (cytosol)

31. Rhamnosyltransferase I (LPS core biosynthesis)
   DTDP-L-rhamnose + Kdo-phospho-heptosyl-phospho-heptosyl-heptosyl-kdo2-lipidA → DTDP + H+ + Inner core oligosaccharide lipid A (E coli)  (cytosol)

32. Glucosyltransferase I (LPS core synthesis)
   Inner core oligosaccharide lipid A (E coli) + UDPglucose → Glucosyl-inner core oligosaccharide lipid A + H+ + UDP  (cytosol)

33. Galactosyltransferase I (LPS core synthesis)
   Glucosyl-inner core oligosaccharide lipid A + UDPglucose → Galactosyl-glucosyl-inner core oligosaccharide lipid A + H+ + UDP  (cytosol)

34. Glucosyltransferase II (LPS core synthesis)
   Galactosyl-glucosyl-inner core oligosaccharide lipid A + UDPglucose → Glucosyl-galactosyl-glucosyl-inner core oligosaccharide lipid A + H+ + UDP  (cytosol)

35. Glucosyltransferase III (LPS core synthesis)
   Glucosyl-galactosyl-glucosyl-inner core oligosaccharide lipid A + UDPglucose → Glucosyl-glucosyl-galactosyl-glucosyl-inner core oligosaccharide lipid A + H+ + UDP  (cytosol)

36. Heptosyltransferase IV (LPS core synthesis), EC 2.4.1.56
   ADP-L-glycero-D-manno-heptose + Glucosyl-glucosyl-galactosyl-glucosyl-inner core oligosaccharide lipid A → ADP + Core oligosaccharide lipid A + H+  (cytosol)

37. Core oligosaccharide lipid A transport via ABC system (periplasm)
   ATP [cytosol] + Core oligosaccharide lipid A [cytosol] + H2O [cytosol] → ADP [cytosol] + H+ [cytosol] + Phosphate [cytosol] + Core oligosaccharide lipid A [periplasm]
   Genes: NZ_CP028341_1_1687

38. Core oligosaccharide lipid A transport via ABC system (periplasm to extracellular)
   ATP [cytosol] + H2O [cytosol] + Core oligosaccharide lipid A [periplasm] → ADP [cytosol] + H+ [cytosol] + Phosphate [cytosol] + Core oligosaccharide lipid A [extracellular space]
   Genes: NZ_CP028341_1_837

39. O16 anitgen (x4) ligase (periplasm)
   Core oligosaccharide lipid A + (O16 antigen)x4 undecaprenyl diphosphate → H+ + (O16 antigen)x4 core oligosaccharide lipid A + Undecaprenyl diphosphate  (periplasm)

40. O16 antigen (x4) core oligosaccharide lipid A transport via ABC system (periplasm to extracellular)
   ATP [cytosol] + H2O [cytosol] + (O16 antigen)x4 core oligosaccharide lipid A [periplasm] → ADP [cytosol] + H+ [cytosol] + Phosphate [cytosol] + (O16 antigen)x4 core oligosaccharide lipid A [extracellular space]
   Genes: NZ_CP028341_1_837

41. Lipid A transport via ABC system (periplasm)
   ATP [cytosol] + H2O [cytosol] + KDO(2)-lipid (A) [cytosol] → ADP [cytosol] + H+ [cytosol] + Phosphate [cytosol] + KDO(2)-lipid (A) [periplasm]
   Genes: NZ_CP028341_1_1687

42. Lipid A transport via ABC system (periplasm to extracellular)
   ATP [cytosol] + H2O [cytosol] + KDO(2)-lipid (A) [periplasm] → ADP [cytosol] + H+ [cytosol] + Phosphate [cytosol] + KDO(2)-lipid (A) [extracellular space]
   Genes: NZ_CP028341_1_837

43. Phosphoethanolamine transferase (c-C16:1)
   KDO(2)-lipid (A) + Phosphatidylethanolamine (dihexadec-9enoyl, n-C16:1) → 1,2-Diacyl-sn-glycerol (dihexadec-9-enoyl, n-C16:1) + Phosphoethanolamine KDO(2)-lipid (A)  (periplasm)

44. Phosphoethanolamine lipid A transport via ABC system (periplasm to extracellular)
   ATP [cytosol] + H2O [cytosol] + Phosphoethanolamine KDO(2)-lipid (A) [periplasm] → ADP [cytosol] + H+ [cytosol] + Phosphate [cytosol] + Phosphoethanolamine KDO(2)-lipid (A) [extracellular space]
   Genes: NZ_CP028341_1_837

45. Endotoxin Synthesis (palmitoleoyl ACP)
   Cis-hexadec-9-enoyl-[acyl-carrier protein] (n-C16:1) + KDO(2)-lipid IV(A) → Acyl carrier protein + KDO(2)-lipid IV(A) with palmitoleoyl  (cytosol)

46. Endotoxin Synthesis (myristoyl transferase)
   KDO(2)-lipid IV(A) with palmitoleoyl + Myristoyl-ACP (n-C14:0ACP) → Acyl carrier protein + Cold adapted KDO(2)-lipid (A)  (cytosol)

47. Lipid (cold) A transport via ABC system (periplasm)
   ATP [cytosol] + H2O [cytosol] + Cold adapted KDO(2)-lipid (A) [cytosol] → ADP [cytosol] + H+ [cytosol] + Phosphate [cytosol] + Cold adapted KDO(2)-lipid (A) [periplasm]
   Genes: NZ_CP028341_1_1687

48. Cold lipid A transport via ABC system (periplasm to extracellular)
   ATP [cytosol] + H2O [cytosol] + Cold adapted KDO(2)-lipid (A) [periplasm] → ADP [cytosol] + H+ [cytosol] + Phosphate [cytosol] + Cold adapted KDO(2)-lipid (A) [extracellular space]
   Genes: NZ_CP028341_1_837

49. Rhamanosyl-N-acetylglucosamyl-undecaprenyl diphosphate O-acetyltransferase (LPS O16 antigen biosynthesis)
   Acetyl-CoA + Rhamanosyl-N-acetylglucosamyl-undecaprenyl diphosphate → O-acetyl-rhamanosyl-N-acetylglucosamyl-undecaprenyl diphosphate + CoA  (cytosol)
   Genes: NZ_CP028341_1_1555

50. Glucosyltransferase I (LPS O16 antigen biosynthesis)
   O-acetyl-rhamanosyl-N-acetylglucosamyl-undecaprenyl diphosphate + UDPglucose → Glucosyl-O-acetyl-rhamanosyl-N-acetylglucosamyl-undecaprenyl diphosphate + H+ + UDP  (cytosol)

51. Galactofuranosyltransferase (LPS O16 antigen biosynthesis)
   Glucosyl-O-acetyl-rhamanosyl-N-acetylglucosamyl-undecaprenyl diphosphate + UDP-D-galacto-1,4-furanose → Galactofuranosyl-glucosyl-O-acetyl-rhamanosyl-N-acetylglucosamyl-undecaprenyl diphosphate + H+ + UDP  (cytosol)

52. Glucosyltransferase II (LPS O16 antigen biosynthesis)
   Galactofuranosyl-glucosyl-O-acetyl-rhamanosyl-N-acetylglucosamyl-undecaprenyl diphosphate + UDPglucose → H+ + O16 antigen undecaprenyl diphosphate + UDP  (cytosol)

53. O16 antigen (flippase, cytoplasm to periplasm)
   O16 antigen undecaprenyl diphosphate [cytosol] → O16 antigen undecaprenyl diphosphate [periplasm]
   Genes: NZ_CP028341_1_1524

54. O16 antigen polymerase (periplasm)
   2 O16 antigen undecaprenyl diphosphate → H+ + (O16 antigen)x2 undecaprenyl diphosphate + Undecaprenyl diphosphate  (periplasm)

55. O16 antigen polymerase (periplasm)
   (O16 antigen)x2 undecaprenyl diphosphate + O16 antigen undecaprenyl diphosphate → H+ + (O16 antigen)x3 undecaprenyl diphosphate + Undecaprenyl diphosphate  (periplasm)

56. O16 antigen polymerase (periplasm)
   (O16 antigen)x3 undecaprenyl diphosphate + O16 antigen undecaprenyl diphosphate → H+ + (O16 antigen)x4 undecaprenyl diphosphate + Undecaprenyl diphosphate  (periplasm)

57. Sedoheptulose 7-phosphate isomerase, EC 5.3.1.28
   Sedoheptulose 7-phosphate → D-Glycero-D-manno-heptose 7-phosphate  (cytosol)

58. D-glycero-D-manno-heptose 7-phosphate kinase
   ATP + D-Glycero-D-manno-heptose 7-phosphate → ADP + D-Glycero-D-manno-heptose 1,7-bisphosphate + H+  (cytosol)

59. D-glycero-D-manno-heptose 1,7-bisphosphate phosphatase
   D-Glycero-D-manno-heptose 1,7-bisphosphate + H2O → D-Glycero-D-manno-heptose 1-phosphate + Phosphate  (cytosol)

60. D-glycero-D-manno-hepose 1-phosphate adenyltransferase, EC 2.7.7.70
   ATP + D-Glycero-D-manno-heptose 1-phosphate + H+ → ADP-D-glycero-D-manno-heptose + Diphosphate  (cytosol)

61. ADP-D-glycero-D-manno-heptose epimerase, EC 5.1.3.20
   ADP-D-glycero-D-manno-heptose → ADP-L-glycero-D-manno-heptose  (cytosol)

62. UDP-glucuronate C-4'' decarboxylase, EC 1.1.1.305
   NAD+ + UDP-D-glucuronate → CO2 + NADH + UDP-4-keto-pyranose  (cytosol)

63. UDP-4''-ketopentose:UDP-4-amino-4-deoxy-L-arabinose aminotransferase, EC 2.6.1.87
   L-Glutamate + UDP-4-keto-pyranose ⇌ 2-Oxoglutarate + Uridine 5''-diphospho-{beta}-4-deoxy-4-amino-L-arabinose  (cytosol)

64. Transport (cytoplasm to periplasm)
   Undecaprenyl phosphate-4-amino-4-deoxy-L-arabinose [cytosol] → Undecaprenyl phosphate-4-amino-4-deoxy-L-arabinose [periplasm]